One subsystem of Generated by homology with MetaCyc database (JunGeng/Microbiota-D3), a genome-scale metabolic model of an organism or community that the file does not name: 3 reactions and 2 genes.

1. formate--tetrahydrofolate ligase;formate:tetrahydrofolate ligase;formyltetrahydrofolate synthetase;formate:tetrahydropteroylpolyglutamate ligase;formate-tetrahydrofolate ligase, EC 6.3.4.3
   ATP + formate + H4PteGlun ⇌ ADP + FORMYL-THF-GLU-N + phosphate  (system)
   Genes: WP_004609680.1
   Rhea 20224; KEGG R00943

2. methenyl tetrahydrofolate cyclohydrolase;methenyltetrahydrofolate cyclohydrolase;5,10-methenyltetrahydrofolate 5-hydrolase (decyclizing);5,10-methenyl-tetrahydropteroyl-[gamma-Glu] 5-hydrolase (decyclizing), EC 3.5.4.9
   5-10-METHENYL-THF-GLU-N + H2O ⇌ FORMYL-THF-GLU-N + H+  (system)
   Genes: WP_039904854.1
   Rhea 23703; KEGG R01655

3. NADP-dependent methylene tetrahydrofolate dehydrogenase;NADP+-dependent methylenetetrahydrofolate dehydrogenase;NADP-dependent methylenetetrahydrofolate dehydrogenase;5,10-methylenetetrahydrofolate:NADP+ oxidoreductase, EC 1.5.1.5
   (-)CH2H4folate + NADP+ ⇌ 5-10-METHENYL-THF-GLU-N + NADPH  (system)
   Genes: WP_039904854.1
   Rhea 22815; KEGG R01220

Genes: WP_004609680.1, WP_039904854.1

Subsystem: formate assimilation into 5,10-methylenetetrahydrofolate